pyruvate fermentation to isobutanol (engineered) in Haemophilus parainfluenzae ATCC 33392
Subsystem of Generated by homology with MetaCyc database (JunGeng/Microbiota-D3), a genome-scale metabolic model of Haemophilus parainfluenzae ATCC 33392. It holds 3 reactions and 5 genes.

- H+ + 2 pyruvate => (S)-2-acetolactate + CO2 in the system. pyruvate:pyruvate acetaldehydetransferase (decarboxylating);alpha-acetolactate synthase;(S)-2-acetolactate synthase (EC 2.2.1.6), encoded by ilvG or I6H57_RS03095 or ilvN.
- (S)-2-acetolactate + NADPH + H+ => (2R)-2,3-dihydroxy-3-methylbutanoate + NADP+ in the system. (R)-2,3-dihydroxy-3-methylbutanoate isomeroreductase;(2R)-2,3-dihydroxy-3-methylbutanoate:NADP+ oxidoreductase (isomerizing) (EC 1.1.1.86), encoded by ilvC.
- (2R)-2,3-dihydroxy-3-methylbutanoate => 3-methyl-2-oxobutanoate + H2O in the system. 2,3-dihydroxy-isovalerate dehydratase;(R)-2,3-dihydroxy-3-methylbutanoate dehydratase (EC 4.2.1.9), encoded by ilvD.

Genes: ilvD, ilvG, I6H57_RS03095, ilvN, ilvC